GCA_051201525.1 (dienerlab/2026_strain_course): platensimycin biosynthesis
Organism: an organism or community that the file does not name
53 reactions and 4 genes.

1. ATP:L-aspartate 4-phosphotransferase (rxn00337_c0), EC 2.7.2.4
   ATP + L-Aspartate <=> ADP + 4-Phospho-L-aspartate  (cytosol)
   Genes: CP170812_1_1873

2. L-Aspartate-4-semialdehyde:NADP+ oxidoreductase (phosphorylating) (rxn01643_c0), EC 1.2.1.11
   Phosphate + NADP + L-Aspartate4-semialdehyde <=> H+ + NADPH + 4-Phospho-L-aspartate  (cytosol)
   Genes: CP170812_1_1701

3. Succinyl-CoA:acetyl-CoA C-acyltransferase (rxn00598_c0), EC 2.3.1.16, 2.3.1.9
   CoA + 3-Oxoadipyl-CoA => Acetyl-CoA + Succinyl-CoA  (cytosol)
   Genes: CP170812_1_1181

4. acetyl-CoA:propanoyl-CoA 2-C-acetyltransferase (rxn00676_c0), EC 2.3.1.16, 2.3.1.9
   Acetyl-CoA + Propionyl-CoA <=> CoA + 2-Methylacetoacetyl-CoA  (cytosol)
   Genes: CP170812_1_1181

5. butanoyl-CoA:acetyl-CoA C-butanoyltransferase (rxn00874_c0), EC 2.3.1.16, 2.3.1.9
   Acetyl-CoA + Butyryl-CoA <=> CoA + 3-Oxohexanoyl-CoA  (cytosol)
   Genes: CP170812_1_1181

6. (S)-Hydroxyhexanoyl-CoA:NAD+ oxidoreductase (rxn03249_c0), EC 1.1.1.35
   NAD + (S)-Hydroxyhexanoyl-CoA <=> H+ + NADH + 3-Oxohexanoyl-CoA  (cytosol)
   Genes: CP170812_1_1183

7. Octanoyl-CoA:acetyl-CoA C-acyltransferase (rxn02680_c0), EC 2.3.1.16, 2.3.1.9
   Acetyl-CoA + Octanoyl-CoA <=> CoA + 3-Oxodecanoyl-CoA  (cytosol)
   Genes: CP170812_1_1181

8. (S)-Hydroxydecanoyl-CoA:NAD+ oxidoreductase (rxn03244_c0), EC 1.1.1.35
   NAD + (S)-Hydroxydecanoyl-CoA <=> H+ + NADH + 3-Oxodecanoyl-CoA  (cytosol)
   Genes: CP170812_1_1183

9. myristoyl-CoA:acetylCoA C-myristoyltransferase (rxn02804_c0), EC 2.3.1.16, 2.3.1.9
   Acetyl-CoA + Myristoyl-CoA <=> CoA + 3-Oxopalmitoyl-CoA  (cytosol)
   Genes: CP170812_1_1181

10. (S)-3-Hydroxyhexadecanoyl-CoA:NAD+ oxidoreductase (rxn03239_c0), EC 1.1.1.35
   NAD + (S)-3-Hydroxyhexadecanoyl-CoA <=> H+ + NADH + 3-Oxopalmitoyl-CoA  (cytosol)
   Genes: CP170812_1_1183

11. Decanoyl-CoA:acetyl-CoA C-acyltransferase (rxn03243_c0), EC 2.3.1.16, 2.3.1.9
   Acetyl-CoA + Decanoyl-CoA <=> CoA + 3-Oxododecanoyl-CoA  (cytosol)
   Genes: CP170812_1_1181

12. (S)-3-Hydroxydodecanoyl-CoA:NAD+ oxidoreductase (rxn03242_c0), EC 1.1.1.35
   NAD + (S)-3-Hydroxydodecanoyl-CoA <=> H+ + NADH + 3-Oxododecanoyl-CoA  (cytosol)
   Genes: CP170812_1_1183

13. Hexanoyl-CoA:acetyl-CoA C-acyltransferase (rxn03248_c0), EC 2.3.1.16, 2.3.1.9
   Acetyl-CoA + Hexanoyl-CoA <=> CoA + 3-Oxooctanoyl-CoA  (cytosol)
   Genes: CP170812_1_1181

14. (S)-Hydroxyoctanoyl-CoA:NAD+ oxidoreductase (rxn03246_c0), EC 1.1.1.35
   NAD + (S)-Hydroxyoctanoyl-CoA <=> H+ + NADH + 3-Oxooctanoyl-CoA  (cytosol)
   Genes: CP170812_1_1183

15. rxn03796 (rxn03796_c0), EC 2.3.1.16, 2.3.1.9
   CoA + Benzoyl acetyl-CoA <=> H+ + Acetyl-CoA + Benzoyl-CoA  (cytosol)
   Genes: CP170812_1_1181

16. Acyl-CoA:acetyl-CoA C-acyltransferase (rxn05831_c0), EC 2.3.1.16, 2.3.1.9
   Acetyl-CoA + Acyl-CoA <=> CoA + 3-Oxoacyl-CoA  (cytosol)
   Genes: CP170812_1_1181

17. (3S)-3-Hydroxyacyl-CoA:NAD+ oxidoreductase (rxn06037_c0), EC 1.1.1.35
   NAD + (S)-3-Hydroxyacyl-CoA <=> H+ + NADH + 3-Oxoacyl-CoA  (cytosol)
   Genes: CP170812_1_1183

18. Lauroyl-CoA:acetyl-CoA C-acyltransferase (rxn06510_c0), EC 2.3.1.16, 2.3.1.9
   Acetyl-CoA + Lauroyl-CoA <=> CoA + 3-Oxotetradecanoyl-CoA  (cytosol)
   Genes: CP170812_1_1181

19. (S)-3-Hydroxytetradecanoyl-CoA:NAD+ oxidoreductase (rxn06777_c0), EC 1.1.1.35
   H+ + NADH + 3-Oxotetradecanoyl-CoA => NAD + (S)-3-Hydroxytetradecanoyl-CoA  (cytosol)
   Genes: CP170812_1_1183

20. (S)-3-Hydroxytetradecanoyl-CoA hydro-lyase (rxn03241_c0), EC 4.2.1.74
   (S)-3-Hydroxytetradecanoyl-CoA <=> H2O + (2E)-Tetradecenoyl-CoA  (cytosol)

21. rxn07681 (rxn07681_c0), EC 2.3.1.16, 2.3.1.9
   Acetyl-CoA + OPC6-CoA <=> CoA + 3-Oxo-OPC8-CoA  (cytosol)
   Genes: CP170812_1_1181

22. rxn07680 (rxn07680_c0), EC 1.1.1.35
   NAD + 3-Hydroxy-OPC8-CoA <=> H+ + NADH + 3-Oxo-OPC8-CoA  (cytosol)
   Genes: CP170812_1_1183

23. rxn07685 (rxn07685_c0), EC 2.3.1.16, 2.3.1.9
   Acetyl-CoA + OPC4-CoA <=> CoA + 3-Oxo-OPC6-CoA  (cytosol)
   Genes: CP170812_1_1181

24. rxn07684 (rxn07684_c0), EC 1.1.1.35
   NAD + 3-Hydroxy-OPC6-CoA <=> H+ + NADH + 3-Oxo-OPC6-CoA  (cytosol)
   Genes: CP170812_1_1183

25. rxn07689 (rxn07689_c0), EC 2.3.1.16, 2.3.1.9
   Acetyl-CoA + (+)-7-Isojasmonic acid CoA <=> CoA + 3-Oxo-OPC4-CoA  (cytosol)
   Genes: CP170812_1_1181

26. rxn07688 (rxn07688_c0), EC 1.1.1.35
   NAD + 3-Hydroxy-OPC4-CoA <=> H+ + NADH + 3-Oxo-OPC4-CoA  (cytosol)
   Genes: CP170812_1_1183

27. rxn07727 (rxn07727_c0), EC 2.3.1.16, 2.3.1.9
   Acetyl-CoA + (4Z,7Z,10Z,13Z,16Z,19Z)-Docosahexaenoyl-CoA <=> CoA + (6Z,9Z,12Z,15Z,18Z,21Z)-3-Oxotetracosahexa-6,9,12,15,18,21-enoyl-CoA  (cytosol)
   Genes: CP170812_1_1181

28. rxn07743 (rxn07743_c0), EC 2.3.1.16, 2.3.1.9
   Acetyl-CoA + (4Z,7Z,10Z,13Z,16Z)-Docosapentaenoyl-CoA <=> CoA + (6Z,9Z,12Z,15Z,18Z)-3-Oxotetracosapenta-6,9,12,15,18-enoyl-CoA  (cytosol)
   Genes: CP170812_1_1181

29. 7-methyl-3-oxo-6-octenoyl-CoA:acetyl-CoA C-acyltransferase (rxn07880_c0), EC 2.3.1.16, 2.3.1.9
   CoA + 7-Methyl-3-oxo-6-octenoyl-CoA <=> Acetyl-CoA + 5-Methylhex-4-enoyl-CoA  (cytosol)
   Genes: CP170812_1_1181

30. 3-methylcrotonyl-CoA:acetyl-CoA C-acyltransferase (rxn07884_c0), EC 2.3.1.16, 2.3.1.9
   CoA + 5-Methyl-3-oxo-4-hexenoyl-CoA <=> H+ + Acetyl-CoA + Dimethylacryloyl-CoA  (cytosol)
   Genes: CP170812_1_1181

31. (S)-3-Hydroxybutanoyl-CoA:NAD+ oxidoreductase (rxn01451_c0), EC 1.1.1.35
   NAD + (S)-3-Hydroxybutyryl-CoA <=> H+ + NADH + Acetoacetyl-CoA  (cytosol)
   Genes: CP170812_1_1183

32. 3-Hydroxypropionyl-CoA hydro-lyase (rxn02181_c0), EC 4.2.1.116
   3-Hydroxypropanoyl-CoA <=> H2O + Acrylyl-CoA  (cytosol)

33. (S)-3-Hydroxydodecanoyl-CoA hydro-lyase (rxn02911_c0), EC 4.2.1.74
   (S)-3-Hydroxydodecanoyl-CoA <=> H2O + (2E)-Dodecenoyl-CoA  (cytosol)

34. (2S,3S)-3-Hydroxy-2-methylbutanoyl-CoA hydro-liase (rxn02934_c0), EC 4.2.1.150
   2-methyl-3-hydroxy-butyryl-CoA <=> H2O + Tiglyl-CoA  (cytosol)

35. (S)-3-Hydroxyisobutyryl-CoA hydro-lyase (rxn02949_c0), EC 4.2.1.150
   H2O + Methacrylyl-CoA <=> (S)-3-Hydroxyisobutyryl-CoA  (cytosol)

36. (S)-3-Hydroxyhexadecanoyl-CoA hydro-lyase (rxn03240_c0), EC 4.2.1.74
   (S)-3-Hydroxyhexadecanoyl-CoA <=> H2O + (2E)-Hexadecenoyl-CoA  (cytosol)

37. (S)-Hydroxydecanoyl-CoA hydro-lyase (rxn03245_c0), EC 4.2.1.74
   (S)-Hydroxydecanoyl-CoA <=> H2O + (2E)-Decenoyl-CoA  (cytosol)

38. (S)-Hydroxyoctanoyl-CoA hydro-lyase (rxn03247_c0), EC 4.2.1.74
   (S)-Hydroxyoctanoyl-CoA <=> H2O + (2E)-Octenoyl-CoA  (cytosol)

39. (S)-Hydroxyhexanoyl-CoA hydro-lyase (rxn03250_c0), EC 4.2.1.74
   (S)-Hydroxyhexanoyl-CoA <=> H2O + (2E)-Hexenoyl-CoA  (cytosol)

40. 3alpha,7alpha,24-trihydroxy-5beta-cholestanoyl-CoA:NAD+ oxidoreductase (rxn03287_c0), EC 1.1.1.35
   NAD + 3alpha,7alpha,24-Trihydroxy-5beta-cholestanoyl-CoA <=> H+ + NADH + 3alpha,7alpha-Dihydroxy-5beta-24-oxocholestanoyl-CoA  (cytosol)
   Genes: CP170812_1_1183

41. acetyl-CoA C-acyltransferase, putative / 3-ketoacyl-CoA thiolase, putative (rxn03288_c0), EC 2.3.1.16, 2.3.1.9
   CoA + 3alpha,7alpha-Dihydroxy-5beta-24-oxocholestanoyl-CoA => Propionyl-CoA + Chenodeoxyglycocholoyl-CoA  (cytosol)
   Genes: CP170812_1_1181

42. 3alpha,7alpha,12alpha,24-tetrahydroxy-5beta-cholestanoyl-CoA:NAD+ oxidoreductase (rxn03289_c0), EC 1.1.1.35
   NAD + 3alpha,7alpha,12alpha,24-Tetrahydroxy-5beta-cholestanoyl-CoA <=> H+ + NADH + 3alpha,7alpha,12alpha-Trihydroxy-5beta-24-oxocholestanoyl-CoA  (cytosol)
   Genes: CP170812_1_1183

43. 3alpha,7alpha,12alpha,24-tetrahydroxy-5beta-cholestanoyl-CoA:NAD+ oxidoreductase (rxn15495_c0), EC 1.1.1.35
   NAD + (24R,25R)-3alpha,7alpha,12alpha,24-Tetrahydroxy-5beta-cholestan-26- oyl-CoA <=> H+ + NADH + 3alpha,7alpha,12alpha-Trihydroxy-5beta-24-oxocholestanoyl-CoA  (cytosol)
   Genes: CP170812_1_1183

44. (3S)-3-Hydroxyacyl-CoA:NAD+ oxidoreductase (rxn03860_c0), EC 1.1.1.35
   NAD + (Hydroxymethylphenyl)succinyl-CoA <=> H+ + NADH + Benzoylsuccinyl-CoA  (cytosol)
   Genes: CP170812_1_1183

45. (S)-3-hydroxyacyl-CoA:NAD+ oxidoreductase (rxn04750_c0), EC 1.1.1.35
   H+ + NADH + 3-Oxoadipyl-CoA => NAD + (3S)-3-Hydroxyadipyl-CoA  (cytosol)
   Genes: CP170812_1_1183

46. (3S)-3-Hydroxyacyl-CoA hydro-lyase (rxn06216_c0), EC 4.2.1.74
   (S)-3-Hydroxyacyl-CoA <=> H2O + trans-2-Enoyl-CoA  (cytosol)

47. rxn07679 (rxn07679_c0), EC 4.2.1.74
   3-Hydroxy-OPC8-CoA <=> H2O + trans-2-Enoyl-OPC8-CoA  (cytosol)

48. rxn07683 (rxn07683_c0), EC 4.2.1.74
   3-Hydroxy-OPC6-CoA <=> H2O + trans-2-Enoyl-OPC6-CoA  (cytosol)

49. rxn07687 (rxn07687_c0), EC 4.2.1.74
   3-Hydroxy-OPC4-CoA <=> H2O + trans-2-Enoyl-OPC4-CoA  (cytosol)

50. 3-hydroxy-5-methylhex-4-enoyl-CoA:NAD+ oxidoreductase (rxn07883_c0), EC 1.1.1.35
   NAD + 3-Hydroxy-5-methylhex-4-enoyl-CoA <=> H+ + NADH + 5-Methyl-3-oxo-4-hexenoyl-CoA  (cytosol)
   Genes: CP170812_1_1183

51. 3-hydroxyacyl-CoA dehydrogenase (3-oxooctadecanoyl-CoA) (rxn08700_c0), EC 1.1.1.35
   NAD + (S)-3-Hydroxyoctadecanoyl-CoA => H+ + NADH + 3-Oxostearoyl-CoA  (cytosol)
   Genes: CP170812_1_1183

52. 3-ketoacyl-CoA thiolase (rxn08767_c0), EC 2.3.1.16, 2.3.1.9
   CoA + 3-Oxostearoyl-CoA => H+ + Acetyl-CoA + Palmitoyl-CoA  (cytosol)
   Genes: CP170812_1_1181

53. 3-Hydroxy-2-methylpropanoate:NAD+ oxidoreductase (rxn15510_c0), EC 1.1.1.35
   NAD + (2R)-3-hydroxy-2-methylpropanoate <=> H+ + NADH + (2S)-2-methyl-3-oxopropanoate  (cytosol)
   Genes: CP170812_1_1183

Genes: CP170812_1_1873, CP170812_1_1181, CP170812_1_1183, CP170812_1_1701